Path2Models BMID000000142418: Thiamine metabolism
Organism: Helicobacter cetorum (strain ATCC BAA-540 / MIT 99-5656)
10 reactions and 7 genes.
The model assigns no subsystems; reactions are grouped by the KEGG pathway of their KEGG reaction, so a group may be only a fragment of its pathway. Arrows are two-way because the pipeline did not curate directions.

1. ATP:thiamine-diphosphate phosphotransferase, EC 2.7.4.15, 2.7.6.2
   Thiamin triphosphate + ADP ⇌ ATP + Thiamine diphosphate  (intracellular)
   Genes: HCD_00495

2. ATP:thiamine diphosphotransferase, EC 2.7.6.2
   H(+) + AMP + Thiamine diphosphate ⇌ ATP + Thiamine  (intracellular)
   Genes: HCD_00495

3. Thiamin hydrolase, EC 3.5.99.2
   H2O + Thiamine ⇌ H(+) + 4-amino-5-hydroxymethyl-2-methylpyrimidine + 5-(2-hydroxyethyl)-4-methylthiazole  (intracellular)
   Genes: HCD_00505

4. ATP:4-amino-5-hydroxymethyl-2-methylpyrimidine 5-phosphotransferase, EC 2.7.1.49
   H(+) + ADP + 4-amino-2-methyl-5-phosphonatomethylpyrimidine(2-) ⇌ ATP + 4-amino-5-hydroxymethyl-2-methylpyrimidine  (intracellular)
   Genes: HCD_01705

5. ATP:4-methyl-5-(2-hydroxyethyl)-thiazole 2-phosphotransferase, EC 2.7.1.50
   H(+) + ADP + 4-methyl-5-(2-phosphonatooxyethyl)thiazole(2-) ⇌ ATP + 5-(2-hydroxyethyl)-4-methylthiazole  (intracellular)
   Genes: HCD_01710

6. Thiamin-triphosphate phosphohydrolase, EC 3.6.1.28
   Thiamin triphosphate + H2O ⇌ H(+) + Thiamine diphosphate + phosphate  (intracellular)
   Genes: HCD_00495

7. L-cysteine:[ThiI] sulfurtransferase, EC 2.8.1.7
   L-cysteine zwitterion + [Enzyme]-cysteine ⇌ L-alanine zwitterion + [Enzyme]-S-sulfanylcysteine  (intracellular)
   Genes: HCD_08260

8. ATP:4-amino-2-methyl-5-phosphomethylpyrimidine phosphotransferase, EC 2.7.4.7
   2-Methyl-4-amino-5-hydroxymethylpyrimidine diphosphate + ADP ⇌ ATP + 4-amino-2-methyl-5-phosphonatomethylpyrimidine(2-)  (intracellular)
   Genes: HCD_01705

9. 2-methyl-4-amino-5-hydroxymethylpyrimidine-diphosphate:4-methyl-5-(2-phosphoethyl)-thiazole 2-methyl-4-aminopyridine-5-methenyltransferase, EC 2.5.1.3
   H(+) + 2-Methyl-4-amino-5-hydroxymethylpyrimidine diphosphate + 4-methyl-5-(2-phosphonatooxyethyl)thiazole(2-) ⇌ diphosphate(3-) + thiamine(1+) monophosphate(2-)  (intracellular)
   Genes: HCD_01700

10. 1-Deoxy-D-xylulose-5-phosphate pyruvate-lyase (carboxylating), EC 2.2.1.7
   H(+) + pyruvate + D-glyceraldehyde 3-phosphate ⇌ CO(2) + 1-deoxy-D-xylulose 5-phosphate(2-)  (intracellular)
   Genes: HCD_02065